# Pentose phosphate pathway - Stutzerimonas stutzeri DSM 4166
KEGG pathway psr00030
Organism: Stutzerimonas stutzeri DSM 4166 (Prokaryotes > Bacteria > other Gammaproteobacteria > Stutzerimonas)
Genes are placed on KEGG's reference pathway by orthology. The organism may not use every step.
Class: Metabolism > Carbohydrate metabolism

The pentose phosphate pathway is a process of glucose turnover that produces NADPH as reducing equivalents and pentoses as essential parts of nucleotides. There are two different phases in the pathway. One is irreversible oxidative phase in which glucose-6P is converted to ribulose-5P by oxidative decarboxylation, and NADPH is generated. The other is reversible non-oxidative phase in which phosphorylated sugars are interconverted to generate xylulose-5P, ribulose-5P, and ribose-5P. Phosphoribosyl pyrophosphate (PRPP) formed from ribose-5P is an activated compound used in the biosynthesis of histidine and purine/pyrimidine nucleotides. This pathway map also shows the Entner-Doudoroff pathway where 6-P-gluconate is dehydrated and then cleaved into pyruvate and glyceraldehyde-3P.

Pentose phosphate pathway, non-oxidative phase, fructose-6P => ribose-5P (module M00007, complete in this genome)
1. D-Fructose 6-phosphate + D-Glyceraldehyde 3-phosphate <=> D-Erythrose 4-phosphate + D-Xylulose 5-phosphate (R01067, EC 2.2.1.1). Catalysed by transketolase: tktA (PSTAA_4071).
2. D-Erythrose 4-phosphate + D-Fructose 6-phosphate <=> Sedoheptulose 7-phosphate + D-Glyceraldehyde 3-phosphate. Sedoheptulose 7-phosphate + D-Glyceraldehyde 3-phosphate <=> D-Erythrose 4-phosphate + D-Fructose 6-phosphate (R08575, EC 2.2.1.2). Catalysed by transaldolase: tal (PSTAA_1688).
3. Sedoheptulose 7-phosphate + D-Glyceraldehyde 3-phosphate <=> D-Ribose 5-phosphate + D-Xylulose 5-phosphate (R01641, EC 2.2.1.1). Catalysed by transketolase: tktA.
4. D-Xylulose 5-phosphate <=> D-Ribulose 5-phosphate. D-Ribulose 5-phosphate <=> D-Xylulose 5-phosphate (R01529, EC 5.1.3.1). Catalysed by ribulose-phosphate 3-epimerase: PSTAA_0681.
5. D-Ribulose 5-phosphate <=> D-Ribose 5-phosphate. D-Ribose 5-phosphate <=> D-Ribulose 5-phosphate (R01056, EC 5.3.1.6). Catalysed by ribose 5-phosphate isomerase A: rpiA (PSTAA_0457).

Entner-Doudoroff pathway, glucose-6P => glyceraldehyde-3P + pyruvate (module M00008, complete in this genome)
1. beta-D-Glucose 6-phosphate => D-Glucono-1,5-lactone 6-phosphate. beta-D-Glucose 6-phosphate + NADP+ <=> D-Glucono-1,5-lactone 6-phosphate + NADPH + H+ (R02736, EC 1.1.1.363, 1.1.1.49). Catalysed by glucose-6-phosphate 1-dehydrogenase: PSTAA_2355, zwf-3 (PSTAA_0245), PSTAA_3593.
2. D-Glucono-1,5-lactone 6-phosphate => 6-Phospho-D-gluconate. D-Glucono-1,5-lactone 6-phosphate + H2O <=> 6-Phospho-D-gluconate (R02035, EC 3.1.1.31). Catalysed by 6-phosphogluconolactonase: PSTAA_2354, PSTAA_3592; 6-phosphogluconolactonase: PSTAA_0207.
3. 6-Phospho-D-gluconate => 2-Dehydro-3-deoxy-6-phospho-D-gluconate. 6-Phospho-D-gluconate <=> 2-Dehydro-3-deoxy-6-phospho-D-gluconate + H2O (R02036, EC 4.2.1.12). Catalysed by phosphogluconate dehydratase: PSTAA_3596, PSTAA_2552.
4. 2-Dehydro-3-deoxy-6-phospho-D-gluconate <=> D-Glyceraldehyde 3-phosphate + Pyruvate (R05605, EC 4.1.2.14). Catalysed by 2-dehydro-3-deoxyphosphogluconate aldolase / (4S)-4-hydroxy-2-oxoglutarate aldolase: eda (PSTAA_2353), eda-1 (PSTAA_3591).

Pentose phosphate pathway (Pentose phosphate cycle) (module M00004, partly present)
1. beta-D-Glucose 6-phosphate => D-Glucono-1,5-lactone 6-phosphate. Reaction R02736 (PSTAA_2355, zwf-3, PSTAA_3593), as in step 1 of module M00008. Alternatively: beta-D-Glucose 6-phosphate + NAD+ <=> D-Glucono-1,5-lactone 6-phosphate + NADH + H+ (R10907, EC 1.1.1.363). Catalysed by glucose-6-phosphate 1-dehydrogenase: PSTAA_2355, zwf-3, PSTAA_3593.
2. D-Glucono-1,5-lactone 6-phosphate => 6-Phospho-D-gluconate. Reaction R02035 (PSTAA_2354, PSTAA_3592, PSTAA_0207), as in step 2 of module M00008.
3. 6-Phospho-D-gluconate => D-Ribulose 5-phosphate. Reaction R01528 or R10221. No gene is listed for this step.
4. D-Ribulose 5-phosphate <=> D-Xylulose 5-phosphate. Reaction R01529 (PSTAA_0681), as in step 4 of module M00007.
5. From the product of step 3: D-Ribulose 5-phosphate <=> D-Ribose 5-phosphate. Reaction R01056 (rpiA), as in step 5 of module M00007.
6. D-Ribose 5-phosphate + D-Xylulose 5-phosphate <=> Sedoheptulose 7-phosphate + D-Glyceraldehyde 3-phosphate. Reaction R01641 (tktA), as in step 3 of module M00007.
7. Sedoheptulose 7-phosphate + D-Glyceraldehyde 3-phosphate <=> D-Erythrose 4-phosphate + D-Fructose 6-phosphate. Reaction R08575 (tal), as in step 2 of module M00007.
8. D-Erythrose 4-phosphate + D-Xylulose 5-phosphate <=> D-Fructose 6-phosphate + D-Glyceraldehyde 3-phosphate. Reaction R01067 (tktA), as in step 1 of module M00007.
9. D-Fructose 6-phosphate <=> alpha-D-Glucose 6-phosphate. alpha-D-Glucose 6-phosphate <=> D-Fructose 6-phosphate (R13199, EC 5.3.1.9). Catalysed by glucose-6-phosphate isomerase: pgi (PSTAA_3462).
10. alpha-D-Glucose 6-phosphate <=> beta-D-Glucose 6-phosphate (R02739, EC 5.3.1.9). Catalysed by glucose-6-phosphate isomerase: pgi.

Formaldehyde assimilation, ribulose monophosphate pathway (module M00345, partly present)
1. D-Ribulose 5-phosphate + Formaldehyde <=> D-arabino-Hex-3-ulose 6-phosphate. Reaction R05338. No gene is listed for this step.
2. D-arabino-Hex-3-ulose 6-phosphate <=> D-Fructose 6-phosphate. Reaction R05339. No gene is listed for this step.
3. D-Fructose 6-phosphate => D-Fructose 1,6-bisphosphate. ATP + D-Fructose 6-phosphate <=> ADP + D-Fructose 1,6-bisphosphate (R00756, EC 2.7.1.11). Catalysed by 6-phosphofructokinase 2: PSTAA_2513.
4. D-Fructose 1,6-bisphosphate <=> D-Glyceraldehyde 3-phosphate. D-Fructose 1,6-bisphosphate <=> Glycerone phosphate + D-Glyceraldehyde 3-phosphate (R01068, EC 4.1.2.13). Catalysed by fructose-bisphosphate aldolase, class II: fda (PSTAA_4066).

Further reactions
  D-Ribose 5-phosphate <=> 5-Phospho-alpha-D-ribose 1-diphosphate. ATP + D-Ribose 5-phosphate <=> AMP + 5-Phospho-alpha-D-ribose 1-diphosphate (R01049, EC 2.7.6.1). Catalysed by ribose-phosphate pyrophosphokinase: PSTAA_0802, PSTAA_2147, prsA (PSTAA_3355).
  D-Glyceraldehyde 3-phosphate => 3-Phospho-D-glycerate. D-Glyceraldehyde 3-phosphate + NADP+ + H2O <=> 3-Phospho-D-glycerate + NADPH + H+ (R01058, EC 1.2.1.9). Catalysed by glyceraldehyde-3-phosphate dehydrogenase (NADP+): PSTAA_3590.
  D-Fructose 1,6-bisphosphate => D-Fructose 6-phosphate. D-Fructose 1,6-bisphosphate + H2O <=> D-Fructose 6-phosphate + Orthophosphate (R00762, EC 3.1.3.11). Catalysed by fructose-1,6-bisphosphatase I: fbp (PSTAA_0377).
  alpha-D-Glucose 6-phosphate <=> beta-D-Fructose 6-phosphate (R02740, EC 5.3.1.9). Catalysed by glucose-6-phosphate isomerase: pgi.
  D-Gluconic acid => 6-Phospho-D-gluconate. ATP + D-Gluconic acid <=> ADP + 6-Phospho-D-gluconate (R01737, EC 2.7.1.12). Catalysed by gluconokinase: PSTAA_2231.
  D-Glycerate => 2-Phospho-D-glycerate. D-Glycerate + ATP <=> 2-Phospho-D-glycerate + ADP (R08572, EC 2.7.1.165). Catalysed by glycerate 2-kinase: PSTAA_3282.
  D-Glucono-1,5-lactone => D-Gluconic acid. D-Glucono-1,5-lactone + H2O <=> D-Gluconic acid (R01519, EC 3.1.1.17). Catalysed by gluconolactonase: gnl (PSTAA_1650).
  alpha-D-Ribose 1-phosphate <=> D-Ribose 5-phosphate (R01057, EC 5.4.2.2). Catalysed by phosphoglucomutase: pgm (PSTAA_4304); phosphomannomutase / phosphoglucomutase: PSTAA_0523.
  beta-D-Glucose <=> D-Glucono-1,5-lactone. beta-D-Glucose + NAD+ <=> D-Glucono-1,5-lactone + NADH + H+ (R01520, EC 1.1.1.47). Catalysed by glucose 1-dehydrogenase: PSTAA_4020.
  beta-D-Glucose <=> D-Glucono-1,5-lactone. beta-D-Glucose + NADP+ <=> D-Glucono-1,5-lactone + NADPH + H+ (R01521, EC 1.1.1.47). Catalysed by glucose 1-dehydrogenase: PSTAA_4020.
  D-Glucose => D-Glucono-1,5-lactone. D-Glucose + Ubiquinone <=> D-Glucono-1,5-lactone + Ubiquinol (R06620, EC 1.1.5.2). Catalysed by quinoprotein glucose dehydrogenase: PSTAA_1478, PSTAA_0954.
  D-Ribose 1,5-bisphosphate => 5-Phospho-alpha-D-ribose 1-diphosphate. D-Ribose 1,5-bisphosphate + ATP <=> 5-Phospho-alpha-D-ribose 1-diphosphate + ADP (R06836, EC 2.7.4.23). Catalysed by ribose 1,5-bisphosphokinase: phnN (PSTAA_4274).

Modules complete in this genome
  PRPP biosynthesis, ribose-5P => PRPP (M00005)
  Pentose phosphate pathway, non-oxidative phase, fructose-6P => ribose-5P (M00007)
  Entner-Doudoroff pathway, glucose-6P => glyceraldehyde-3P + pyruvate (M00008)
